One subsystem of ThominisUnknown (maureencarey/paradigm), a genome-scale metabolic model of an organism or community that the file does not name: 6 reactions and 2 genes.
The model file names no subsystems; reactions are grouped by the subsystem or pathway that their identifiers have in BiGG, VMH, KEGG or MetaCyc, so a group may be only a fragment of its pathway.

- Hydrogen sulfide + O-Succinyl-L-homoserine -> L-Homocysteine + Succinate in the cytosol. O succinylhomoserine lyase  H2S (EC 2.5.1.-, 2.5.1.48), no gene assigned. Rhea 27828, 27829; KEGG R01288; MetaNetX MNXR104382.
- S-Adenosyl-L-methionine + L-Homocysteine -> S-Adenosyl-L-homocysteine + H+ + L-Methionine in the cytosol. Homocysteine S-methyltransferase (EC 2.1.1.10), no gene assigned. Rhea 21821, 21823; KEGG R00650; MetaNetX MNXR100577.
- S-Adenosyl-L-homocysteine + H2O -> Adenosine + L-Homocysteine in the cytosol. Adenosylhomocysteinase (EC 3.3.1.1), no gene assigned. Rhea 21709, 21708; KEGG R00192; MetaNetX MNXR95492.
- ATP + H2O + L-Methionine -> S-Adenosyl-L-methionine + Phosphate + Diphosphate in the cytosol. Methionine adenosyltransferase (EC 2.5.1.6), encoded by THOM_3143-t26_1-p1. Rhea 21080, 21083; KEGG R00177; MetaNetX MNXR101407.
- S-Adenosyl-L-methionine + 2 3 Carboxy 3 aminopropyl L histidine -> S-Adenosyl-L-homocysteine + 2 3 Carboxy 3 methylammonio propyl L histidine + H+ in the cytosol. Diphthine synthase (EC 2.1.1.98), encoded by THOM_2802-t26_1-p1. MetaNetX MNXR97481.
- H2O + L-Methionine -> 2-Oxobutanoate + Methanethiol + Ammonium in the cytosol. Methionine g lyase (EC 4.4.1.11), no gene assigned. Rhea 23803, 23801; KEGG R00654; MetaNetX MNXR101474.

Genes: THOM_3143-t26_1-p1, THOM_2802-t26_1-p1

Subsystem: Methionine Metabolism